Amino sugar and nucleotide sugar metabolism in Hoylesella timonensis
Subsystem of 386414.5 (emmamglass/ProbioticsAndWomensHealth), a genome-scale metabolic model of Hoylesella timonensis. It holds 13 reactions and 28 genes.
The model file names no subsystems; reactions are grouped by the subsystem or pathway that their identifiers have in BiGG, VMH, KEGG or MetaCyc, so a group may be only a fragment of its pathway.
Gene identifiers with a prefix, such as sor:SOR_1642, appear to be sequence matches in KEGG and can belong to other species.

1. chitobiose N-acetylglucosaminohydrolase (rxn15005_c), EC 3.2.1.52
   Chitobiose + H2O ⇌ 2 N-Acetyl-beta-D-glucosamine  (cytosol)
   Genes: sor:SOR_1642 or alq:C7Y71_007030 or gdj:Gdia_1396 or alq:C7Y71_005425 or fls:GLV81_17580 or hhd:HBHAL_2473 or sst:SSUST3_0785 or pro:HMPREF0669_00654 or aswu:HUW51_05890 or bcac:CGC64_08295 or pro:HMPREF0669_00835 or pth:PTH_2281 or bvu:BVU_4138

2. N-acetyl-D-glucosamine 2-epimerase (rxn15161_c), EC 5.1.3.8
   N-Acetyl-beta-D-glucosamine ⇌ N-Acetyl-D-mannosamine  (cytosol)
   Genes: pdt:Prede_1037

3. N-Acetylneuraminate pyruvate-lyase (N-acetyl-D-mannosamine-forming) (rxn15267_c), EC 4.1.3.3
   5-acetamido-3,5-dideoxy-D-glycero-beta-D-galacto-non-2-ulopyranosonate ⇌ N-Acetyl-D-mannosamine + Pyruvate  (cytosol)
   Genes: pje:CRM71_09435

4. Atp:D-Glucosamine 6-Phosphotransferase (rxn31936_c), EC 2.7.1.1, 2.7.1.8
   GLUM + ATP ⇌ ADP + H+ + D-Glucosamine phosphate  (cytosol)
   Genes: lacs:H4075_11900 or pgt:PGTDC60_1108

5. D-Glucosamine-6-Phosphate Aminohydrolase (Ketol Isomerizing) (rxn15061_c), EC 3.5.99.6
   D-Glucosamine phosphate + H2O ⇌ 6-O-phosphonato-beta-D-fructofuranose + NH3  (cytosol)
   Genes: pro:HMPREF0669_00653 or peo:AS203_02660

6. UDP-N-acetylmuramate:NADP+ oxidoreductase (rxn02285_c), EC 1.1.1.158, 1.3.1.98
   UDP-MurNAc + NADP ⇌ UDP-N-acetylglucosamine enolpyruvate + NADPH + H+  (cytosol)
   Genes: pdn:HMPREF9137_0187

7. UDP-N-acetylmuramate:NADP+ oxidoreductase (rxn02284_c), EC 1.1.1.158, 1.3.1.98
   UDP-MurNAc + NAD ⇌ NADH + H+ + UDP-N-acetylglucosamine enolpyruvate  (cytosol)
   Genes: pdn:HMPREF9137_0187

8. N-Acetylmuramate 6-Phosphate Hydro-Lyase (N-Acetyl-D-Glucosamine 6-Phosphate Forming) (rxn15745_c), EC 4.2.1.126
   2-acetamido-3-O-[(1R)-1-carboxylatoethyl]-2-deoxy-6-O-phosphonato-beta-D-glucopyranose + H2O ⇌ N-Acetyl-D-glucosamine 6-phosphate + D-Lactate  (cytosol)
   Genes: bis:DXK01_002895

9. Udp-N-Acetylglucosamine Hydro-Lyase (Inverting; Udp-2-Acetamido-2,6-Dideoxy-Beta-L-Arabino-Hexos-4-Ulose-Forming) (rxn16543_c), EC 4.2.1.115
   UDP-N-acetylglucosamine → UDP-2-acetamido-2,6-dideoxy-beta-L-arabino-4-hexulose + H2O  (cytosol)
   Genes: pyg:AWM70_14020

10. Udp-4-Amino-4,6-Dideoxy-N-Acetyl-Beta-L-Altrosamine:2-Oxoglutarate Aminotransferase (rxn16666_c), EC 2.6.1.92
   UDP-2-acetamido-4-amino-2,4,6-trideoxy-beta-L-altrose + 2-Oxoglutarate ⇌ L-Glutamate + UDP-2-acetamido-2,6-dideoxy-beta-L-arabino-4-hexulose  (cytosol)
   Genes: clt:CM240_1652

11. Phosphoenolpyruvate:Udp-N-Acetyl-D-Glucosamine 1-Carboxyvinyl-Transferase (rxn00461_c), EC 2.5.1.7
   UDP-N-acetylglucosamine + Phosphoenolpyruvate → UDP-N-acetylglucosamine enolpyruvate + Phosphate  (cytosol)
   Genes: poc:NCTC13071_00801 or lmoi:VV02_16290 or gob:Gobs_3103

12. Udp-4-Deoxy-4-Formamido-L-Arabinose:Undecaprenyl-Phosphate 4-Deoxy-4-Formamido-L-Arabinosyltransferase (rxn07476_c), EC 2.4.2.-, 2.7.8.30
   UDP-L-Ara4FN + H+ + Undecaprenylphosphate ⇌ Undecaprenyl phosphate alpha-L-Ara4FN + UDP  (cytosol)
   Genes: dbr:Deba_2097

13. UDP-N-acetyl-D-glucosamine 2-epimerase (rxn00297_c), EC 5.1.3.14
   UDP-N-acetylglucosamine ⇌ UDP-N-acetyl-D-mannosamine  (cytosol)
   Genes: peo:AS203_08065